AGORA2 Staphylococcus aureus subsp aureus 122051: Ubiquinone and other terpenoid-quinone biosynthesis
Organism: Staphylococcus aureus subsp aureus 122051
24 reactions and 10 genes.

1. Hydroxybenzoate octaprenyltransferase (HBZOPT), EC 2.5.1.39
   4-hydroxybenzoate + all-trans-Octaprenyl diphosphate -> 3-Octaprenyl-4-hydroxybenzoate + Diphosphate  (cytosol)

2. Octaprenyl-hydroxybenzoate decarboxylase (OPHBDC), EC 4.1.1.-
   3-Octaprenyl-4-hydroxybenzoate + H+ -> 2-Octaprenylphenol + CO2  (cytosol)

3. 2-Octaprenylphenol hydroxylase (anaerobic) (OPHHX3)
   2-Octaprenylphenol + 2 ATP + 3 H2O + NAD+ -> 2-Octaprenyl-6-hydroxyphenol + 2 ADP + 3 H+ + NADH + 2 phosphate  (cytosol)

4. 2-octaprenyl-6-hydroxyphenol methylase (OHPHM), EC 2.1.1.222, 2.1.1.64
   2-Octaprenyl-6-hydroxyphenol + S-Adenosyl-L-methionine -> 2-Octaprenyl-6-methoxyphenol + S-Adenosyl-L-homocysteine + H+  (cytosol)

5. 2-octaprenyl-6-methoxyphenol hydroxylase (anaerobic) (OMPHHX3), EC 1.14.13.-
   2-Octaprenyl-6-methoxyphenol + 2 ATP + 3 H2O + NAD+ -> 2-Octaprenyl-6-methoxy-1,4-benzoquinol + 2 ADP + 3 H+ + NADH + 2 phosphate  (cytosol)

6. 2-Octaprenyl-6-methoxy-benzoquinol methylase (OMBZLM), EC 2.1.1.201
   2-Octaprenyl-6-methoxy-1,4-benzoquinol + S-Adenosyl-L-methionine -> 2-Octaprenyl-3-methyl-6-methoxy- 1,4-benzoquinol + S-Adenosyl-L-homocysteine + H+  (cytosol)

7. 2-Octaprenyl-3-methyl-6-methoxy-1,4-benzoquinol hydroxylase (anaerobic) (OMMBLHX3), EC 1.14.13.-
   2-Octaprenyl-3-methyl-6-methoxy- 1,4-benzoquinol + 2 ATP + 3 H2O + NAD+ -> 2-Octaprenyl-3-methyl-5-hydroxy-6-methoxy-1,4-benzoquinol + 2 ADP + 3 H+ + NADH + 2 phosphate  (cytosol)

8. 3-Dimethylubiquinonol 3-methyltransferase (DMQMT), EC 2.1.1.64
   2-Octaprenyl-3-methyl-5-hydroxy-6-methoxy-1,4-benzoquinol + S-Adenosyl-L-methionine -> S-Adenosyl-L-homocysteine + H+ + Ubiquinol-8  (cytosol)

9. S-adenosylmethione,2-demthylmenaquinone methyltransferase (menaquinone 7) (AMMQT72)
   S-Adenosyl-L-homocysteine + Menaquinol 7 + NADP+ -> 2-Demethylmenaquinone 7 + S-Adenosyl-L-methionine + NADPH  (cytosol)

10. 1,4-dihydroxy-2-naphthoate polyprenyltransferase (DHNAOT7), EC 2.5.1.74
   2-Demethylmenaquinone 7 + CO2 + NADH + Diphosphate -> 1,4-Dihydroxy-2-naphthoate + all-trans-Heptaprenyl diphosphate + NAD+  (cytosol)

11. 1,4-dihydroxy-2-naphthoate octaprenyltransferase (DHNAOT)
   1,4-Dihydroxy-2-naphthoate + all-trans-Octaprenyl diphosphate -> 2-Demethylmenaquinone 8 + CO2 + H+ + Diphosphate  (cytosol)
   Genes: 1137131.3.2078.peg

12. S-adenosylmethione:2-demthylmenaquinone methyltransferase (menaquinone 8) (AMMQT8r)
   2-Demethylmenaquinone 8 + S-Adenosyl-L-methionine <-> S-Adenosyl-L-homocysteine + H+ + Menaquinone 8  (cytosol)
   Genes: 1137131.3.1412.peg or 1137131.3.2500.peg

13. 1,4-dihydroxy-2-naphthoate octaprenyltransferase (DHNAOT4), EC 2.5.1.74
   1,4-Dihydroxy-2-naphthoate + H+ + all-trans-Octaprenyl diphosphate -> 2-Demethylmenaquinol 8 + CO2 + Diphosphate  (cytosol)

14. S-adenosylmethione:2-demthylmenaquinole methyltransferase (menaquinone 8) (AMMQLT8), EC 2.1.1.163
   2-Demethylmenaquinol 8 + S-Adenosyl-L-methionine -> S-Adenosyl-L-homocysteine + H+ + Menaquinol 8  (cytosol)

15. 2 succinyl 6 hydroxy 2 4 cyclohexadiene 1 carboxylate synthase (2S6HCC), EC 4.2.99.20, 2.2.1.9
   2-Oxoglutarate + H+ + Isochorismate <-> 2-Succinyl-6-hydroxy-2,4-cyclohexadiene-1-carboxylate + CO2 + Pyruvate  (cytosol)

16. O-succinylbenzoate-CoA synthase (SUCBZS), EC 4.2.1.-
   2-Succinyl-6-hydroxy-2,4-cyclohexadiene-1-carboxylate -> H2O + o-Succinylbenzoate  (cytosol)
   Genes: 1137131.3.1729.peg

17. o-succinylbenzoate-CoA ligase (SUCBZL), EC 6.2.1.26
   ATP + CoA + o-Succinylbenzoate -> AMP + Diphosphate + O-Succinylbenzoyl-CoA  (cytosol)
   Genes: 1137131.3.1730.peg

18. 1,4-dihydroxy-2-naphthoyl-CoA synthase (DHNAS)
   H+ + O-Succinylbenzoyl-CoA -> 1,4-Dihydroxy-2-naphthoyl-CoA + H2O  (cytosol)
   Genes: S122051_RS14570

19. 1,4-dihydroxy-2-naphthoyl-CoA hydrolase (NCOAH)
   1,4-Dihydroxy-2-naphthoyl-CoA + H2O -> CoA + 1,4-Dihydroxy-2-naphthoate + H+  (cytosol)

20. naphthoate synthase (NPHS), EC 4.1.3.36
   O-Succinylbenzoyl-CoA -> CoA + 1,4-Dihydroxy-2-naphthoate  (cytosol)
   Genes: 1137131.3.2074.peg

21. 4-hydroxybenzoate:pyruvate ligase, reversible (4HPL)
   4-hydroxybenzoate + Pyruvate <-> chorismate  (cytosol)

22. isochorismate synthase (ICHORS), EC 5.4.99.6
   chorismate <-> Isochorismate  (cytosol)
   Genes: 1137131.3.2077.peg

23. 2-succinyl-5-enolpyruvyl-6-hydroxy-3-cyclohexene-1-carboxylic-acid synthase (SEPHCHS), EC 2.2.1.9
   2-Oxoglutarate + H+ + Isochorismate -> 2-Succinyl-5-enolpyruvyl-6-hydroxy-3-cyclohexene-1-carboxylate + CO2  (cytosol)
   Genes: 1137131.3.2076.peg

24. 2-succinyl-6-hydroxy-2,4-cyclohexadiene-1-carboxylate synthase (SHCHCS3), EC 4.2.99.20
   2-Succinyl-5-enolpyruvyl-6-hydroxy-3-cyclohexene-1-carboxylate -> 2-Succinyl-6-hydroxy-2,4-cyclohexadiene-1-carboxylate + Pyruvate  (cytosol)
   Genes: 1137131.3.2075.peg